Unassigned in Escherichia coli O104 H4 str 11 4632 C4
Subsystem of AGORA2 Escherichia coli O104 H4 str 11 4632 C4, a genome-scale metabolic model of Escherichia coli O104 H4 str 11 4632 C4, version 2.01. It holds 5 reactions and 9 genes.

- ATP + H+ + Propionate -> Propinol adenylate + Diphosphate in the cytosol. Propanoate:CoA ligase (AMP-forming) irreversible, encoded by WP_000078239.1 or EUNG_RS03580.
- Propinol adenylate + CoA <-> AMP + H+ + Propanoyl-CoA in the cytosol. Propinol Adenylate:Coa Ligase (AMP-Forming) Ec:6.2.1.17 Ec:6.2.1.1, encoded by WP_000078239.1 or EUNG_RS03580.
- ATP + D-glycerate -> 3-Phospho-D-glycerate + ADP + H+ in the cytosol. ATP:(R)-Glycerate 3-Phosphotransferase Ec:2.7.1.31, encoded by (WP_001299416.1 or WP_000706355.1 or EUNG_RS23590) or (WP_000789751.1 or EUNG_RS12430 or EUNG_RS16985).
- Isocitrate + NADP+ <-> oxalatosuccinate(3-) + H+ + NADPH in the cytosol. Isocitrate:NADP+ Oxidoreductase (Decarboxylating) Ec:1.1.1.42, encoded by EUNG_RS19690.
- oxalatosuccinate(3-) + H+ -> 2-Oxoglutarate + CO2 in the cytosol. Oxalosuccinate:NADP+ Oxidoreductase (Decarboxylating) Ec:1.1.1.42, encoded by EUNG_RS19690.

Genes: EUNG_RS19690, WP_000078239.1, EUNG_RS03580, WP_001299416.1, WP_000706355.1, EUNG_RS23590, WP_000789751.1, EUNG_RS12430, EUNG_RS16985